A KEGG organism pathway
Organism: Actinobacillus genomosp. 2 (Prokaryotes > Bacteria > other Gammaproteobacteria > Actinobacillus)
Projected from a reference pathway through KEGG orthologs, so not all of it need apply to this organism.

[Reaction sequence 1]
1) alpha-D-Galactose => alpha-D-Galactose 1-phosphate. ATP + alpha-D-Galactose <=> ADP + alpha-D-Galactose 1-phosphate (R01092, EC 2.7.1.6). Catalysed by galactokinase: galK (NYR60_03770).
2) alpha-D-Galactose 1-phosphate <=> UDP-alpha-D-galactose. UDP-glucose + alpha-D-Galactose 1-phosphate <=> D-Glucose 1-phosphate + UDP-alpha-D-galactose (R00955, EC 2.7.7.12). Catalysed by UDPglucose--hexose-1-phosphate uridylyltransferase: galT (NYR60_03765).

[Reaction sequence 2 (genes listed for only part of it)]
1) D-Fructose 6-phosphate => D-Glucosamine 6-phosphate. L-Glutamine + D-Fructose 6-phosphate <=> L-Glutamate + D-Glucosamine 6-phosphate (R00768, EC 2.6.1.16). Catalysed by glutamine---fructose-6-phosphate transaminase (isomerizing): glmS (NYR60_07420).
2) D-Glucosamine 6-phosphate <=> alpha-D-Glucosamine 1-phosphate. alpha-D-Glucosamine 1-phosphate <=> D-Glucosamine 6-phosphate (R02060, EC 5.4.2.10). Catalysed by phosphoglucosamine mutase: glmM (NYR60_08695).
3) alpha-D-Glucosamine 1-phosphate => N-Acetyl-alpha-D-glucosamine 1-phosphate. Reaction R05332. No gene is listed for this step.
4) N-Acetyl-alpha-D-glucosamine 1-phosphate => UDP-N-acetyl-alpha-D-glucosamine. Reaction R00416. No gene is listed for this step.
5) UDP-N-acetyl-alpha-D-glucosamine => UDP-N-acetyl-3-(1-carboxyvinyl)-D-glucosamine. Phosphoenolpyruvate + UDP-N-acetyl-alpha-D-glucosamine <=> UDP-N-acetyl-3-(1-carboxyvinyl)-D-glucosamine + Orthophosphate (R00660, EC 2.5.1.7). Catalysed by UDP-N-acetylglucosamine 1-carboxyvinyltransferase: murA (NYR60_00255).
6) UDP-N-acetyl-3-(1-carboxyvinyl)-D-glucosamine => UDP-N-acetylmuramate. UDP-N-acetylmuramate + NAD+ <=> UDP-N-acetyl-3-(1-carboxyvinyl)-D-glucosamine + NADH + H+ (R03191, EC 1.3.1.98). Catalysed by UDP-N-acetylmuramate dehydrogenase: murB (NYR60_09180). Alternatively: UDP-N-acetylmuramate + NADP+ <=> UDP-N-acetyl-3-(1-carboxyvinyl)-D-glucosamine + NADPH + H+ (R03192, EC 1.3.1.98). Catalysed by UDP-N-acetylmuramate dehydrogenase: murB.

[Further reactions]
* 1,6-Anhydro-N-acetyl-beta-muramate => N-Acetylmuramic acid 6-phosphate. ATP + 1,6-Anhydro-N-acetyl-beta-muramate + H2O <=> ADP + N-Acetylmuramic acid 6-phosphate (R12755, EC 2.7.1.170). Catalysed by anhydro-N-acetylmuramic acid kinase: NYR60_08255.
* N-Acetyl-D-glucosamine => N-Acetyl-D-glucosamine 6-phosphate. ATP + N-Acetyl-D-glucosamine <=> ADP + N-Acetyl-D-glucosamine 6-phosphate (R01201, EC 2.7.1.59). Catalysed by N-acetylglucosamine kinase: nagK (NYR60_03185).
* D-Fructose 6-phosphate <=> D-Mannose 6-phosphate. D-Mannose 6-phosphate <=> D-Fructose 6-phosphate (R00772, EC 5.3.1.8). Catalysed by mannose-6-phosphate isomerase: manA (NYR60_08960).
* UDP-glucose <=> UDP-alpha-D-galactose (R00291, EC 5.1.3.2). Catalysed by UDP-glucose 4-epimerase: galE (NYR60_00185).
* D-Glucosamine 6-phosphate => D-Fructose 6-phosphate. D-Glucosamine 6-phosphate + H2O <=> D-Fructose 6-phosphate + Ammonia (R00765, EC 3.5.99.6). Catalysed by glucosamine-6-phosphate deaminase: nagB (NYR60_07050).
* N-Acetyl-D-mannosamine => N-Acetyl-D-mannosamine 6-phosphate. ATP + N-Acetyl-D-mannosamine <=> ADP + N-Acetyl-D-mannosamine 6-phosphate (R02705, EC 2.7.1.60). Catalysed by N-acylmannosamine kinase: NYR60_07060.
* N-Acetyl-D-mannosamine 6-phosphate <=> N-Acetyl-D-glucosamine 6-phosphate. N-Acetyl-D-glucosamine 6-phosphate <=> N-Acetyl-D-mannosamine 6-phosphate (R02087, EC 5.1.3.9). Catalysed by N-acylglucosamine-6-phosphate 2-epimerase: NYR60_07065.
* N-Acetyl-D-glucosamine 6-phosphate => D-Glucosamine 6-phosphate. N-Acetyl-D-glucosamine 6-phosphate + H2O <=> D-Glucosamine 6-phosphate + Acetate (R02059, EC 3.5.1.25). Catalysed by N-acetylglucosamine-6-phosphate deacetylase: nagA (NYR60_07045).
* N-Acetyl-D-glucosamine => N-Acetyl-D-glucosamine 6-phosphate. Protein N(pi)-phospho-L-histidine + N-Acetyl-D-glucosamine <=> Protein histidine + N-Acetyl-D-glucosamine 6-phosphate (R05199, EC 2.7.1.193). Catalysed by sugar PTS system EIIA component: crr (NYR60_05550).
* Chitobiose => N-Acetyl-D-glucosamine. Chitobiose + H2O <=> 2 N-Acetyl-D-glucosamine (R00022, EC 3.2.1.52). Catalysed by beta-N-acetylhexosaminidase: nagZ (NYR60_01225).
* N-Acetylmuramic acid 6-phosphate <=> N-Acetyl-D-glucosamine 6-phosphate. (R)-Lactate + N-Acetyl-D-glucosamine 6-phosphate <=> N-Acetylmuramic acid 6-phosphate + H2O (R08555, EC 4.2.1.126). Catalysed by N-acetylmuramic acid 6-phosphate etherase: murQ (NYR60_08235).
* N-Acetylmuramate => N-Acetylmuramic acid 6-phosphate. N-Acetylmuramate + Protein N(pi)-phospho-L-histidine <=> N-Acetylmuramic acid 6-phosphate + Protein histidine (R08559, EC 2.7.1.192). Catalysed by sugar PTS system EIIA component: crr.
* alpha-D-Glucose 6-phosphate <=> beta-D-Fructose 6-phosphate (R02740, EC 5.3.1.9). Catalysed by glucose-6-phosphate isomerase: pgi (NYR60_04560).
* alpha-D-Glucose 6-phosphate <=> D-Fructose 6-phosphate (R13199, EC 5.3.1.9). Catalysed by glucose-6-phosphate isomerase: pgi.
* D-Glucose 1-phosphate <=> ADP-glucose. ATP + D-Glucose 1-phosphate <=> Diphosphate + ADP-glucose (R00948, EC 2.7.7.27). Catalysed by glucose-1-phosphate adenylyltransferase: glgC (NYR60_01965).
* D-Glucose 1-phosphate => dTDP-glucose. dTTP + D-Glucose 1-phosphate <=> Diphosphate + dTDP-glucose (R02328, EC 2.7.7.24). Catalysed by glucose-1-phosphate thymidylyltransferase: rfbA (NYR60_08865).
* D-Mannose => D-Mannose 6-phosphate. Protein N(pi)-phospho-L-histidine + D-Mannose <=> Protein histidine + D-Mannose 6-phosphate (R02630, EC 2.7.1.191). Catalysed by mannose PTS system EIIAB component: NYR60_07590, manX (NYR60_08980); mannose PTS system EIIC component: NYR60_07585, NYR60_08975; mannose PTS system EIID component: manZ (NYR60_07580), NYR60_08970.
* D-Fructose => D-Fructose 6-phosphate. ATP + D-Fructose <=> ADP + D-Fructose 6-phosphate (R00760, EC 2.7.1.4). Catalysed by fructokinase: NYR60_05365.
* D-Glucose => alpha-D-Glucose 6-phosphate. Protein N(pi)-phospho-L-histidine + D-Glucose <=> Protein histidine + alpha-D-Glucose 6-phosphate (R02738, EC 2.7.1.199). Catalysed by sugar PTS system EIIA component: crr.

Name of this pathway: Amino sugar and nucleotide sugar metabolism - Actinobacillus genomosp. 2
KEGG pathway agk00520
Class: Metabolism > Glycan biosynthesis and metabolism

[Modules complete in this genome]
* UDP-Gal biosynthesis, Gal => UDP-Gal (M00554)
